Nicotinate and nicotinamide metabolism - Enterococcus faecium T110
KEGG pathway eft00760
Organism: Enterococcus faecium T110 (Prokaryotes > Bacteria > Bacilli > Enterococcus)
Derived from the reference map by orthology, which does not show that the pathway is active here.
Class: Metabolism > Metabolism of cofactors and vitamins

## Reactions
  Nicotinate D-ribonucleotide <=> Deamino-NAD+. ATP + Nicotinate D-ribonucleotide <=> Diphosphate + Deamino-NAD+ (R03005, EC 2.7.7.18). Catalysed by nicotinate-nucleotide adenylyltransferase: nadD (M395_06570).
  Deamino-NAD+ => NAD+. ATP + Deamino-NAD+ + Ammonia <=> AMP + Diphosphate + NAD+ (R00189, EC 6.3.1.5). Catalysed by NAD+ synthase: nadE (M395_11000).
  Nicotinate D-ribonucleotide <=> Nicotinate. Nicotinate D-ribonucleotide + Diphosphate + ADP + Orthophosphate <=> Nicotinate + 5-Phospho-alpha-D-ribose 1-diphosphate + ATP + H2O + H+ (R01724, EC 6.3.4.21). Catalysed by nicotinate phosphoribosyltransferase: M395_11005.
  Nicotinate D-ribonucleoside <=> Nicotinate. Nicotinate D-ribonucleoside + Orthophosphate <=> Nicotinate + alpha-D-Ribose 1-phosphate + H+ (R02295, EC 2.4.2.1). Catalysed by purine-nucleoside phosphorylase: M395_00235; purine-nucleoside phosphorylase: M395_00240.
  Nicotinamide D-ribonucleotide <=> NAD+. ATP + Nicotinamide D-ribonucleotide <=> Diphosphate + NAD+ (R00137, EC 2.7.7.18). Catalysed by nicotinate-nucleotide adenylyltransferase: nadD.
  NAD+ => NADP+. ATP + NAD+ <=> ADP + NADP+ (R00104, EC 2.7.1.23). Catalysed by NAD+ kinase: M395_11475.
  NAD+ => Nicotinamide. NAD+ + Histone N6-acetyl-L-lysine + H2O <=> Nicotinamide + Histone-L-lysine + O-Acetyl-ADP-ribose + H+ (R10633, EC 2.3.1.286). Catalysed by NAD-dependent protein deacetylase/lipoamidase: M395_00890.
  NAD+ => Nicotinamide. NAD+ + Protein N6-acetyl-L-lysine + H2O <=> Nicotinamide + Protein lysine + O-Acetyl-ADP-ribose + H+ (R10634, EC 2.3.1.286). Catalysed by NAD-dependent protein deacetylase/lipoamidase: M395_00890.
  Nicotinamide-beta-riboside <=> Nicotinamide. Nicotinamide-beta-riboside + Orthophosphate <=> Nicotinamide + alpha-D-Ribose 1-phosphate (R02294, EC 2.4.2.1). Catalysed by purine-nucleoside phosphorylase: M395_00235; purine-nucleoside phosphorylase: M395_00240.
